Path2Models BMID000000142448: Aminoacyl-tRNA biosynthesis
Organism: Mycobacterium tuberculosis (strain ATCC 35801 / TMC 107 / Erdman)
22 reactions and 24 genes.
The model assigns no subsystems; reactions are grouped by the KEGG pathway of their KEGG reaction, so a group may be only a fragment of its pathway. Arrows are two-way because the pipeline did not curate directions.

reaction | equation | compartment | EC | gene rule | PMID
10-Formyltetrahydrofolate:L-methionyl-tRNA N-formyltransferase | (6S)-5,6,7,8-tetrahydrofolate + N-formylmethionyl-tRNA(fMet) <-> 10-formyltetrahydrofolate(2-) + Met-tRNA(Met) | intracellular | 2.1.2.9 | ERDMAN_1565 | -
L-Methionine:tRNAMet ligase (AMP-forming) | H(+) + diphosphate(3-) + AMP + Met-tRNA(Met) <-> ATP + L-methionine zwitterion + tRNA(Met) | intracellular | 6.1.1.10 | ERDMAN_1120 | -
L-Cysteine:tRNA(Cys) ligase (AMP-forming) | H(+) + ATP + L-cysteine zwitterion + tRNA(Cys) <-> diphosphate(3-) + AMP + L-cysteinyl-tRNA(Cys) | intracellular | 6.1.1.16 | ERDMAN_3928 | -
L-glutamate:tRNA(Glu) ligase (AMP-forming) | ATP + L-glutamate + tRNA(Glu) <-> diphosphate(3-) + AMP + L-glutamyl-tRNA(Glu) | intracellular | 6.1.1.17, 6.1.1.24 | ERDMAN_3280 | -
Glu-tRNA(Gln):L-glutamine amido-ligase(ADP-forming) | H2O + ATP + L-glutamine zwitterion + L-glutamyl-tRNA(Glu) <-> 2 H(+) + ADP + L-glutamate + Gln-tRNA(Gln) + phosphate | intracellular | 6.3.5.7 | ERDMAN_3298 or ERDMAN_3300 or ERDMAN_3301 | -
Asp-tRNA(Asn):L-glutamine amido-ligase (ADP-forming) | H2O + ATP + L-glutamine zwitterion + L-aspartyl-tRNA(Asn) <-> 2 H(+) + ADP + L-glutamate + Asn-tRNA(Asn) + phosphate | intracellular | 6.3.5.6 | ERDMAN_3298 or ERDMAN_3300 or ERDMAN_3301 | -
L-Isoleucine:tRNA(Ile) ligase (AMP-forming) | H(+) + diphosphate(3-) + AMP + L-isoleucyl-tRNA(Ile) <-> L-isoleucine zwitterion + ATP + tRNA(Ile) | intracellular | 6.1.1.5 | ERDMAN_1712 | -
L-Histidine:tRNA(His) ligase (AMP-forming) | H(+) + diphosphate(3-) + AMP + L-histidyl-tRNA(His) <-> L-histidine zwitterion + ATP + tRNA(His) | intracellular | 6.1.1.21 | ERDMAN_2839 | -
L-Phenylalanine:tRNA(Ala) ligase (AMP-forming) | H(+) + diphosphate(3-) + AMP + L-phenylalanyl-tRNA(Phe) <-> ATP + tRNA(Phe) + L-phenylalanine | intracellular | 6.1.1.20 | ERDMAN_1814 or ERDMAN_1815 | -
L-Arginine:tRNA(Arg) ligase (AMP-forming) | 2 H(+) + diphosphate(3-) + AMP + Arg-tRNA(Arg) <-> ATP + L-argininium(1+) + tRNA(Arg) | intracellular | 6.1.1.19 | ERDMAN_1444 | -
glycine:tRNA(Gly) ligase (AMP-forming) | H(+) + diphosphate(3-) + AMP + glycyl-tRNA(Gly) <-> glycine + ATP + tRNA(Gly) | intracellular | 6.1.1.14 | ERDMAN_2590 | -
L-Aspartate:tRNA(Asp) ligase (AMP-forming) | ATP + L-aspartate(1-) + tRNA(Asp) <-> diphosphate(3-) + AMP + L-aspartyl-tRNA(Asn) | intracellular | 6.1.1.12, 6.1.1.23 | ERDMAN_2830 | -
L-Serine:tRNA(Ser) ligase (AMP-forming) | H(+) + diphosphate(3-) + AMP + L-seryl-tRNA(Ser) <-> ATP + L-serine + tRNA(Ser) | intracellular | 6.1.1.11 | ERDMAN_4201 | -
L-serine:tRNASec ligase (AMP-forming) | H(+) + ATP + L-serine + tRNA(Sec) <-> diphosphate(3-) + AMP + L-seryl-tRNA(Sec) | intracellular | 6.1.1.11 | ERDMAN_4201 | -
L-Valine:tRNAVal ligase (AMP-forming) | H(+) + diphosphate(3-) + AMP + L-valyl-tRNA(Val) <-> L-valine zwitterion + ATP + tRNA(Val) | intracellular | 6.1.1.9 | ERDMAN_2694 | -
L-Alanine:tRNA(Ala) ligase (AMP-forming) | H(+) + diphosphate(3-) + AMP + Ala-tRNA(Ala) <-> ATP + L-alanine zwitterion + tRNA(Ala) | intracellular | 6.1.1.7 | ERDMAN_2813 | -
L-Lysine:tRNALys ligase (AMP-forming) | H(+) + ATP + L-lysinium(1+) + MNXM95609 <-> diphosphate(3-) + AMP + L-lysyl-tRNA(Lys) | intracellular | 6.1.1.6 | ERDMAN_1805 or ERDMAN_3946 | -
L-Leucine:tRNA(Leu) ligase (AMP-forming) | H(+) + diphosphate(3-) + AMP + Leu-tRNA(Leu) <-> L-leucine zwitterion + ATP + tRNA(Leu) | intracellular | 6.1.1.4 | ERDMAN_0049 | -
L-Threonine:tRNA(Thr) ligase (AMP-forming) | H(+) + diphosphate(3-) + AMP + L-threonyl-tRNA(Thr) <-> L-threonine zwitterion + ATP + tRNA(Thr) | intracellular | 6.1.1.3 | ERDMAN_2874 | -
L-Tryptophan -tRNA(Trp) ligase (AMP-forming) | H(+) + diphosphate(3-) + AMP + L-tryptophyl-tRNA(Trp) <-> ATP + tRNA(Trp) + L-tryptophan zwitterion | intracellular | 6.1.1.2 | ERDMAN_3654 | -
L-Tyrosine:tRNA(Tyr) ligase (AMP-forming) | H(+) + diphosphate(3-) + AMP + L-tyrosyl-tRNA(Tyr) <-> ATP + L-tyrosine zwitterion + tRNA(Tyr) | intracellular | 6.1.1.1 | ERDMAN_1855 | -
L-proline:tRNA(Pro) ligase (AMP-forming) | H(+) + diphosphate(3-) + AMP + L-prolyl-tRNA(Pro) <-> L-proline + ATP + tRNA(Pro) | intracellular | 6.1.1.15 | ERDMAN_3120 | -